Model Exported from COBRA Toolbox (emilpaulitz/PCM): Strigol biosynthesis
Organism: an organism or community that the file does not name
8 reactions and 4 genes.

1. beta-carotene 9-cis-all-trans isomerase, EC 5.2.1.14
   beta-Carotene ⇌ 9-cis-beta-Carotene  (chloroplast)
   Genes: AT1G03055

2. 9-cis-beta-carotene:O2 oxidoreductase (9',10'-cleaving), EC 1.13.11.68
   O2, oxygen + 9-cis-beta-Carotene ⇌ 9-cis-10'-Apo-beta-carotenal + beta-Ionone  (chloroplast)
   Genes: AT2G44990

3. 9-cis-10'-apo-beta-carotenal:O2 oxidoreductase (14,15-cleaving, carlactone-forming), EC 1.13.11.69
   2 O2, oxygen + 9-cis-10'-Apo-beta-carotenal ⇌ Carlactone + (2E,4E,6E)-7-Hydroxy-4-methylhepta-2,4,6-trienal  (chloroplast)
   Genes: AT4G32810

4. R13560, EC 1.14.-.-
   3 O2, oxygen + 2 Carlactone ⇌ 2 H2O, water + 2 (11R)-Carlactonoic acid  (chloroplast)
   Genes: AT2G26170
   Note: Modified to account for stoichiometry; Mechanism unknown

5. R13563
   O2, oxygen + 2 (11R)-Carlactonoic acid ⇌ 2 H2O, water + 2 5-Deoxystrigol  (chloroplast)
   Genes: AT1G03055
   Note: Modified to account for stoichiometry; Mechanism unknown

6. R08990, EC 1.14.13.-
   O2, oxygen + 2 5-Deoxystrigol ⇌ 2 Strigol  (chloroplast)
   Genes: AT1G03055
   Note: Modified to account for stoichiometry; Mechanism unknown

7. Strigol transporter
   Strigol [chloroplast] → Strigol [cytosol]

Boundary reactions, chloroplast, leaves the system: (2E,4E,6E)-7-Hydroxy-4-methylhepta-2,4,6-trienal.